Pyruvate metabolism in Syntrophothermus lipocalidus DSM 12680
Subsystem of KBase model GCF_000092405.1, a genome-scale metabolic model of Syntrophothermus lipocalidus DSM 12680. It holds 4 reactions and 2 genes.
The model file names no subsystems; reactions are grouped by the subsystem or pathway that their identifiers have in BiGG, VMH, KEGG or MetaCyc, so a group may be only a fragment of its pathway.

- ATP + Phosphate + Pyruvate <=> PPi + AMP + Phosphoenolpyruvate + 2 H+ in the cytosol. ATP:pyruvate,phosphate phosphotransferase (EC 2.7.9.1), encoded by SLIP_RS08075.
- H2O + CO2 + Phosphoenolpyruvate => Phosphate + Oxaloacetate + H+ in the cytosol. phosphate:oxaloacetate carboxy-lyase (adding phosphate;phosphoenolpyruvate-forming) (EC 4.1.1.31), no gene assigned.
- H2O + (R)-S-Lactoylglutathione => GSH + H+ + D-Lactate in the cytosol. (R)-S-Lactoylglutathione hydrolase (EC 3.1.2.6), encoded by SLIP_RS03795.
- CoA + Pyruvate => Acetyl-CoA + Formate in the cytosol. Acetyl-CoA:formate C-acetyltransferase (EC 2.3.1.54), no gene assigned.